AGORA2 Klebsiella oxytoca KCTC 1686: genome-scale metabolic model of Klebsiella oxytoca KCTC 1686 (version 2.01)
AGORA2 reconstructs the metabolism of human-associated microbes: drafts from KBase/ModelSEED refined with the DEMETER pipeline (Heinken et al. 2023, PMID 36658342).

The model has 2070 reactions, 1697 metabolites and 1191 genes. Metabolites by compartment: cytoplasm 1285, extracellular 206, periplasm 206.
Reactions are grouped by the subsystem they have in other AGORA2 strains.

Subsystems (reactions, genes):
- Transport, periplasmatic: 441, 0
- Exchange/demand reaction: 218, 101
- Glycerophospholipid metabolism: 191, 36
- Fatty acid synthesis: 124, 20
- Nucleotide interconversion: 81, 55
- Arginine and proline metabolism: 39, 60
- Cell wall biosynthesis: 39, 27
- Glycolysis/gluconeogenesis: 37, 66
- Methionine and cysteine metabolism: 33, 38
- Pentose phosphate pathway: 32, 53
- Valine, leucine, and isoleucine metabolism: 31, 35
- Vitamin B12 metabolism: 31, 31
- Lipopolysaccharide biosynthesis: 30, 21
- Pyruvate metabolism: 29, 50
- Phenylalanine metabolism: 28, 49
- Folate metabolism: 28, 25
- Respiration: 27, 9
- Citric acid cycle: 26, 49
- Pentose and glucuronate interconversions: 25, 32
- Starch and sucrose metabolism: 25, 29
- Ubiquinone and other terpenoid-quinone biosynthesis: 24, 22
- Glycine, serine, alanine, and threonine metabolism: 24, 42
- Pyrimidine synthesis: 24, 20
- Biotin metabolism: 19, 16
- Aminosugar metabolism: 19, 20
- NAD metabolism: 19, 22
- Histidine metabolism: 19, 22
- Peptide metabolism: 18, 8
- Fructose and mannose metabolism: 18, 24
- Pyrimidine catabolism: 17, 14
- Tyrosine metabolism: 16, 36
- Propanoate metabolism: 14, 23
- Glutamate metabolism: 14, 15
- Vitamin B6 metabolism: 14, 26
- Terpenoid backbone biosynthesis: 14, 8
- Tryptophan metabolism: 13, 14
- Purine synthesis: 13, 13
- Alanine and aspartate metabolism: 13, 28
- Vitamin B2 metabolism: 13, 15
- Glyoxylate and dicarboxylate metabolism: 13, 28
- CoA synthesis: 12, 12
- Purine catabolism: 12, 13
- Galactose metabolism: 12, 19
- Lysine metabolism: 11, 13
- Inositol phosphate metabolism: 10, 11
- Butanoate metabolism: 10, 13
- Thiamine metabolism: 10, 9
- Glutathione metabolism: 9, 17
- Fatty acid oxidation: 9, 13
- Sulfur metabolism: 9, 12
- Heme synthesis: 9, 8
- Ascorbate and aldarate metabolism: 7, 7
- Urea cycle: 7, 11
- Others: 7, 10
- Benzoate degradation: 6, 12
- Nitrogen metabolism: 6, 6
- Unassigned: 6, 13
- Drug metabolism: 5, 2
- Cholesterol metabolism: 5, 4
- Beta-alanine metabolism: 4, 8
- Nucleotide salvage pathway: 4, 4
- Naphthalene degradation: 4, 2
- Methane metabolism: 3, 2
- Tetrahydrobiopterin metabolism: 3, 2
- Plant polysaccharide degradation: 3, 2
- Squalene and cholesterol synthesis: 3, 5
- Selenoamino acid metabolism: 3, 3
- ROS detoxification: 3, 7
- Polycyclic aromatic hydrocarbon degradation: 2, 1
- Aminobenzoate degradation: 2, 2
- Biosynthesis of siderophore group nonribosomal peptides: 2, 3
- Nucleotide sugar metabolism: 2, 2
- tRNA Charging: 2, 2
- Miscellaneous: 2, 6
- Vitamin A metabolism: 2, 8
- Phosphonate and phosphinate metabolism: 1, 1
- C5-branched dibasic acid metabolism: 1, 0
- Heparan sulfate degradation: 1, 2
- O-glycan degradation: 1, 6
- Aminophosphonate metabolism: 1, 1
- CoA catabolism: 1, 1
- Oxidative phosphorylation: 1, 2
- Lipoate metabolism: 1, 3
- Carbon fixation in photosynthetic organisms: 1, 1
- Bile acid synthesis: 1, 7
- Reactions with no subsystem: 1, 0

Biomass reaction biomass402: 0.0030965 10-Formyltetrahydrofolate + 0.0030965 2-Demethylmenaquinone 8 + 0.0030965 5-Methyltetrahydrofolate + 0.0030965 acyl carrier protein + 0.025011 Peptidoglycan polymer (n subunits) + 0.0030965 Adenosylcobalamin + 0.42793 L-alanine + 0.0030965 S-Adenosyl-L-methionine + 0.2467 L-arginine + 0.20083 L-asparagine + 0.20083 L-aspartate + 40.1102 ATP + 0.0030965 calcium(2+) + 0.0030965 Chloride + 0.010648 cardiolipin (tetraoctadecanoyl, n-C18:0) + 0.010648 cardiolipin (14-methyl-hexadecanoyl, anteiso-C17) + 0.010648 cardiolipin (15-methyl-hexadecanoyl, iso-C17) + 0.0030965 Coenzyme A + 0.0030965 Co2+ + 0.025011 core oligosaccharide lipid A + 0.084104 CTP + 0.0030965 Cu2+ + 0.076146 L-cysteine + 0.014082 dATP + 0.017958 dCTP + 0.017958 dGTP + DNA replication + 0.02504 dTDP-L-rhamnose + 0.014082 dTTP + 0.0030965 Flavin adenine dinucleotide oxidized + 0.0030965 Fe2+ + 0.0030965 Fe3+ + 0.21909 L-glutamine + 0.21909 L-glutamate + 0.50987 Glycine + 0.0030965 Reduced glutathione + 0.13541 GTP + 35.5403 Water + 0.079264 L-histidine + 0.2418 L-isoleucine + 0.0030965 potassium + 0.02504 KDO(2)-lipid IV(A) with laurate + 0.37539 L-leucine + 0.28544 L-lysine + 0.1278 L-methionine + 0.0030965 magnesium + 0.0030965 Mn2+ + 0.0030965 Menaquinone 8 + 0.0030965 Nicotinamide adenine dinucleotide + 0.0030965 Nicotinamide adenine dinucleotide phosphate + 0.010648 phosphatidylethanolamine (dioctadecanoyl, n-C18:0) + 0.010648 Phosphatidylethanolamine (14-methyl-hexadecanoyl, anteiso-C17) + 0.010648 Phosphatidylethanolamine (15-methyl-hexadecanoyl, iso-C17) + 0.010648 Phosphatidylglycerol (dioctadecanoyl, n-C18:0) + 0.010648 Phosphatidylglycerol (14-methyl-hexadecanoyl, anteiso-C17) + 0.010648 Phosphatidylglycerol (15-methyl-hexadecanoyl, iso-C17) + 0.15452 L-phenylalanine + 0.0030965 Protoheme + 0.18435 L-proline + Protein biosynthesis + 0.0030965 Putrescine + 0.0030965 Pyridoxal 5-phosphate + 0.0030965 Ubiquinone-8 + 0.0030965 Riboflavin + RNA transcription + 0.17946 L-serine + 0.0030965 Siroheme + 0.0030965 sulfate + 0.0030965 Spermidine + 0.0030965 5,6,7,8-Tetrahydrofolate + 0.0030965 Thiamine diphosphate + 0.21107 L-threonine + 0.047202 L-tryptophan + 0.12068 L-tyrosine + 0.025011 Undecaprenyl diphosphate + 0.090832 UTP + 0.35223 L-valine + 0.0030965 Zinc => 0.025011 Peptidoglycan polymer (n-1 subunits) + 40 ADP + 0.0030965 apoprotein + Produced biomass + 0.0030965 Cobinamide + 0.0030965 5,6-Dimethylbenzimidazole + 40 proton + 39.9969 hydrogenphosphate + 0.4846 Diphosphate